EMBL GEMs Alistipes shahii WAL 8301: Murein Recycling
Organism: Alistipes shahii WAL 8301
19 reactions and 12 genes.
The model file names no subsystems; reactions are grouped by the subsystem or pathway that their identifiers have in BiGG, VMH, KEGG or MetaCyc, so a group may be only a fragment of its pathway.

1. GlcNAc-anhMurNAc transport in via proton symport (periplasm)
   N-Acetyl-D-glucosamine(anhydrous)N-Acetylmuramic acid [periplasm] + H+ [periplasm] → N-Acetyl-D-glucosamine(anhydrous)N-Acetylmuramic acid [cytosol] + H+ [cytosol]
   Genes: WP_009597322.1 or WP_044054547.1

2. N-Acetyl-D-glucosamine(anhydrous)N-Acetylmuramyl beta -1,4-N-acetylglucosaminidase
   N-Acetyl-D-glucosamine(anhydrous)N-Acetylmuramic acid + H2O → N-Acetyl-D-glucosamine + 1,6-anhydrous-N-Acetylmuramate  (cytosol)

3. N-acetylglucosamine kinase, EC 2.7.1.59
   N-Acetyl-D-glucosamine + ATP → N-Acetyl-D-glucosamine 6-phosphate + ADP + H+  (cytosol)

4. 1,6-anhydrous-N-Acetylmuramate kinase
   1,6-anhydrous-N-Acetylmuramate + ATP + H2O → N-acetylmuramate 6-phosphate + ADP + H+  (cytosol)

5. L-alanyl-gamma-L-glutamate peptidase, EC 3.4.13.18
   L-alanine-L-glutamate + H2O → L-Alanine + L-Glutamate  (cytosol)
   Genes: NQ492_RS01280

6. Murein D,D-endopeptidase (murein4px4px4p) (periplasm)
   H2O + Three disacharide linked murein units (tetrapeptide crosslinked tetrapeptide (A2pm->D-ala) & tetrapeptide corsslinked tetrapeptide (A2pm->D-ala)) (middle of chain) → Three disacharide linked murein units (tetrapeptide crosslinked tetrapeptide (A2pm->D-ala), one uncrosslinked tetrapaptide) (middle of chain)  (periplasm)

7. Murein lytic transglycosylase (murein4px4p4p) (periplasm)
   Three disacharide linked murein units (tetrapeptide crosslinked tetrapeptide (A2pm->D-ala), one uncrosslinked tetrapaptide) (middle of chain) → N-Acetyl-D-glucosamine(anhydrous)N-Acetylmuramyl-tetrapeptide + Two disacharide linked murein units, tetrapeptide corsslinked tetrapeptide (A2pm->D-ala) (middle of chain)  (periplasm)
   Genes: NQ492_RS10495 or NQ492_RS03455

8. GlcNAc-anhMurNAc tetrapeptide transport in via proton symport (periplasm)
   N-Acetyl-D-glucosamine(anhydrous)N-Acetylmuramyl-tetrapeptide [periplasm] + H+ [periplasm] → N-Acetyl-D-glucosamine(anhydrous)N-Acetylmuramyl-tetrapeptide [cytosol] + H+ [cytosol]
   Genes: WP_009597322.1 or WP_044054547.1

9. N-Acetyl-D-glucosamine(anhydrous)N-Acetylmuramyl-tetrapeptide amidase
   N-Acetyl-D-glucosamine(anhydrous)N-Acetylmuramyl-tetrapeptide + H2O → L-alanine-D-glutamate-meso-2,6-diaminoheptanedioate-D-alanine + N-Acetyl-D-glucosamine(anhydrous)N-Acetylmuramic acid  (cytosol)
   Genes: NQ492_RS11295

10. Tetrapeptide L,D-carboxypeptidase
   L-alanine-D-glutamate-meso-2,6-diaminoheptanedioate-D-alanine + H2O → L-alanine-D-glutamate-meso-2,6-diaminoheptanedioate + D-Alanine  (cytosol)

11. UDP-N-acetylmuramate:L-alanyl-gamma-D-glutamyl-meso-diaminopimelate ligase
   L-alanine-D-glutamate-meso-2,6-diaminoheptanedioate + ATP + UDP-N-acetylmuramate → ADP + H+ + Phosphate + UDP-N-acetylmuramoyl-L-alanyl-D-gamma-glutamyl-meso-2,6-diaminopimelate  (cytosol)

12. Murein D,D-endopeptidase (murein4px4p) (periplasm)
   H2O + Two disacharide linked murein units, tetrapeptide corsslinked tetrapeptide (A2pm->D-ala) (middle of chain) → Two linked disacharide tetrapeptide murein units (uncrosslinked, middle of chain)  (periplasm)

13. Murein lytic transglycosylase (murein4p4p) (periplasm)
   Two linked disacharide tetrapeptide murein units (uncrosslinked, middle of chain) → 2 N-Acetyl-D-glucosamine(anhydrous)N-Acetylmuramyl-tetrapeptide  (periplasm)
   Genes: NQ492_RS10495 or NQ492_RS03455

14. Murein L,D-endopeptidase (murein3px3p) (periplasm)
   H2O + Two disacharide linked murein units, tripeptide crosslinked tripeptide (A2pm->A2pm) (middle of chain) → Two linked disacharide tripeptide murein units (uncrosslinked, middle of chain)  (periplasm)
   Genes: NQ492_RS14420 or NQ492_RS12170 or sppA or NQ492_RS02935 or WP_015547861.1 or WP_083810275.1

15. Murein lytic transglycosylase (murein3p3p) (periplasm)
   Two linked disacharide tripeptide murein units (uncrosslinked, middle of chain) → 2 N-Acetyl-D-glucosamine(anhydrous)N-Acetylmuramyl-tripeptide  (periplasm)
   Genes: NQ492_RS10495 or NQ492_RS03455

16. GlcNAc-anhMurNAc tripeptide transport in via proton symport (periplasm)
   N-Acetyl-D-glucosamine(anhydrous)N-Acetylmuramyl-tripeptide [periplasm] + H+ [periplasm] → N-Acetyl-D-glucosamine(anhydrous)N-Acetylmuramyl-tripeptide [cytosol] + H+ [cytosol]
   Genes: WP_009597322.1 or WP_044054547.1

17. N-Acetyl-D-glucosamine(anhydrous)N-Acetylmuramyl-tripeptide amidase
   N-Acetyl-D-glucosamine(anhydrous)N-Acetylmuramyl-tripeptide + H2O → L-alanine-D-glutamate-meso-2,6-diaminoheptanedioate + N-Acetyl-D-glucosamine(anhydrous)N-Acetylmuramic acid  (cytosol)
   Genes: NQ492_RS11295

18. Murein L,D-endopeptidase (murein5px3p) (periplasm)
   H2O + Two disacharide linked murein units, pentapeptide corsslinked tripeptide (A2pm->A2pm) (middle of chain) → Two linked disacharide pentapeptide and tripeptide murein units (uncrosslinked, middle of chain)  (periplasm)
   Genes: NQ492_RS14420 or NQ492_RS12170 or sppA or NQ492_RS02935 or WP_015547861.1 or WP_083810275.1

19. Murein lytic transglycosylase (murein4p3p) (periplasm)
   Two linked disacharide tetrapeptide and tripeptide murein units (uncrosslinked, middle of chain) → N-Acetyl-D-glucosamine(anhydrous)N-Acetylmuramyl-tripeptide + N-Acetyl-D-glucosamine(anhydrous)N-Acetylmuramyl-tetrapeptide  (periplasm)
   Genes: NQ492_RS10495 or NQ492_RS03455